One subsystem of Path2Models BMID000000140521, a genome-scale metabolic model of Tepidanaerobacter acetatoxydans (strain DSM 21804 / JCM 16047 / Re1): 32 reactions and 38 genes.
The model assigns no subsystems; reactions are grouped by the KEGG pathway of their KEGG reaction, so a group may be only a fragment of its pathway. Arrows are two-way because the pipeline did not curate directions.

1. UDP-glucuronate 4-epimerase, EC 5.1.3.6
   UDP-alpha-D-galacturonate <-> UDP-alpha-D-glucuronate(3-)  (intracellular)
   Genes: TepRe1_1767

2. UDP-N-acetyl-D-glucosamine 2-epimerase, EC 3.2.1.-, 3.2.1.183, 5.1.3.14
   H2O + UDP-N-acetyl-alpha-D-glucosamine(2-) <-> H(+) + UDP + N-acetyl-alpha-D-mannosamine  (intracellular)
   Genes: TepRe1_2089

3. N-Acetyl-D-glucosamine-6-phosphate amidohydrolase, EC 3.5.1.25
   H2O + N-acetyl-D-glucosamine 6-phosphate <-> acetate + 2-ammonio-2-deoxy-D-glucopyranose 6-phosphate(1-)  (intracellular)
   Genes: TepRe1_0468

4. D-glucosamine-6-phosphate aminohydrolase (ketol isomerizing), EC 3.5.99.6
   H2O + 2-ammonio-2-deoxy-D-glucopyranose 6-phosphate(1-) <-> NH4(+) + beta-D-fructofuranose 6-phosphate(2-)  (intracellular)
   Genes: TepRe1_0467 or TepRe1_1681 or TepRe1_2551

5. alpha-D-Glucose 6-phosphate ketol-isomerase, EC 5.3.1.9
   beta-D-fructofuranose 6-phosphate(2-) <-> alpha-D-glucose 6-phosphate(2-)  (intracellular)
   Genes: TepRe1_0691 or TepRe1_0745

6. Protein-N(pai)-phosphohistidine:sugar N(pai)-phosphotransferase, EC 2.7.1.69
   2 H(+) + alpha-D-glucose 6-phosphate(2-) + Protein histidine <-> D-glucopyranose + Protein N(pi)-phospho-L-histidine  (intracellular)
   Genes: TepRe1_1737

7. Protein-N(pai)-phosphohistidine:sugar N(pai)-phosphotransferase, EC 2.7.1.69
   2 H(+) + D-mannopyranose 6-phosphate(2-) + Protein histidine <-> D-mannopyranose + Protein N(pi)-phospho-L-histidine  (intracellular)
   Genes: TepRe1_0271 or TepRe1_0272 or TepRe1_0273 or TepRe1_0274 or TepRe1_1694 or TepRe1_1695 or TepRe1_1697 or TepRe1_1699 or TepRe1_1727 or TepRe1_1728 or TepRe1_1729 or TepRe1_2537 or TepRe1_2538 or TepRe1_2539 or TepRe1_2540 or TepRe1_1567

8. Protein-N(pai)-phosphohistidine:sugar N(pai)-phosphotransferase, EC 2.7.1.69
   2 H(+) + N-acetyl-beta-muramate 6-phosphate + Protein histidine <-> N-acetylmuramate + Protein N(pi)-phospho-L-histidine  (intracellular)
   Genes: TepRe1_1737

9. Protein-N(pai)-phosphohistidine:sugar N(pai)-phosphotransferase, EC 2.7.1.69
   2 H(+) + N-acetyl-D-glucosamine 6-phosphate + Protein histidine <-> N-acetyl-D-glucosamine + Protein N(pi)-phospho-L-histidine  (intracellular)
   Genes: TepRe1_1739

10. chitobiose N-acetylglucosaminohydrolase, EC 3.2.1.52
   N,N'-diacetylchitobiose + H2O <-> 2 N-acetyl-D-glucosamine  (intracellular)
   Genes: TepRe1_0254

11. ATP:D-mannose 6-phosphotransferase, EC 2.7.1.1, 2.7.1.7
   H(+) + D-mannopyranose 6-phosphate(2-) + ADP <-> D-mannopyranose + ATP  (intracellular)
   Genes: TepRe1_1567 or TepRe1_0271 or TepRe1_0272 or TepRe1_0273 or TepRe1_0274 or TepRe1_1694 or TepRe1_1695 or TepRe1_1697 or TepRe1_1699 or TepRe1_1727 or TepRe1_1728 or TepRe1_1729 or TepRe1_2537 or TepRe1_2538 or TepRe1_2539 or TepRe1_2540

12. alpha-D-Glucose 1-phosphate 1,6-phosphomutase, EC 5.4.2.10, 5.4.2.2, 5.4.2.5, 5.4.2.6, 5.4.2.8
   alpha-D-glucose 6-phosphate(2-) <-> alpha-D-glucose 1-phosphate(2-)  (intracellular)
   Genes: TepRe1_0656

13. ATP:alpha-D-glucose 6-phosphotransferase, EC 2.7.1.1, 2.7.1.2
   H(+) + alpha-D-glucose 6-phosphate(2-) + ADP <-> ATP + alpha-D-glucose  (intracellular)
   Genes: TepRe1_0743 or TepRe1_1567

14. Polyphosphate:D-glucose 6-phosphotransferase, EC 2.7.1.63
   an oligophosphate + alpha-D-glucose <-> an oligophosphate + alpha-D-glucose 6-phosphate(2-)  (intracellular)
   Genes: TepRe1_0743 or TepRe1_1567

15. ATP:D-fructose 6-phosphotransferase, EC 2.7.1.1, 2.7.1.4
   H(+) + ADP + beta-D-fructofuranose 6-phosphate(2-) <-> beta-D-fructofuranose + ATP  (intracellular)
   Genes: TepRe1_1567

16. D-mannose-6-phosphate aldose-ketose-isomerase, EC 5.3.1.8
   beta-D-fructofuranose 6-phosphate(2-) <-> D-mannopyranose 6-phosphate(2-)  (intracellular)
   Genes: TepRe1_0691 or TepRe1_0745

17. D-mannose 6-phosphate 1,6-phosphomutase, EC 5.4.2.8
   alpha-D-mannose 1-phosphate(2-) <-> D-mannopyranose 6-phosphate(2-)  (intracellular)
   Genes: TepRe1_0656

18. L-glutamine:D-fructose-6-phosphate isomerase (deaminating), EC 2.6.1.16
   L-glutamine zwitterion + beta-D-fructofuranose 6-phosphate(2-) <-> 2-ammonio-2-deoxy-D-glucopyranose 6-phosphate(1-) + L-glutamate  (intracellular)
   Genes: TepRe1_0467 or TepRe1_1681 or TepRe1_2551

19. D-Glucosamine 1-phosphate 1,6-phosphomutase, EC 5.4.2.10, 5.4.2.2
   alpha-D-glucosamine 1-phosphate(1-) <-> 2-ammonio-2-deoxy-D-glucopyranose 6-phosphate(1-)  (intracellular)
   Genes: TepRe1_0325

20. ATP:D-glucosamine 6-phosphotransferase, EC 2.7.1.1, 2.7.1.59, 2.7.1.8
   H(+) + 2-ammonio-2-deoxy-D-glucopyranose 6-phosphate(1-) + ADP <-> ATP + 2-ammonio-2-deoxy-D-glucopyranose  (intracellular)
   Genes: TepRe1_1567

21. acetyl-CoA:D-glucosamine-6-phosphate N-acetyltransferase, EC 2.3.1.4
   H(+) + CoA + N-acetyl-D-glucosamine 6-phosphate <-> acetyl-CoA(4-) + 2-ammonio-2-deoxy-D-glucopyranose 6-phosphate(1-)  (intracellular)
   Genes: TepRe1_0468

22. Acetyl-CoA:D-glucosamine-1-phosphate N-acetyltransferase, EC 2.3.1.157
   H(+) + CoA + N-acetyl-alpha-D-glucosamine 1-phosphate(2-) <-> acetyl-CoA(4-) + alpha-D-glucosamine 1-phosphate(1-)  (intracellular)
   Genes: TepRe1_0090

23. UDP-N-acetyl-D-glucosamine 2-epimerase, EC 5.1.3.14
   UDP-N-acetyl-alpha-D-glucosamine(2-) <-> UDP-N-acetyl-alpha-D-mannosamine  (intracellular)
   Genes: TepRe1_2089

24. Phosphoenolpyruvate:UDP-N-acetyl-D-glucosamine 1-carboxyvinyl-transferase, EC 2.5.1.7
   UDP-N-acetyl-alpha-D-glucosamine(2-) + phosphoenolpyruvate <-> UDP-N-acetyl-3-O-(1-carboxylatovinyl)-alpha-D-glucosamine + phosphate  (intracellular)
   Genes: TepRe1_1142 or TepRe1_2073

25. UDP-N-acetylmuramate:NADP+ oxidoreductase, EC 1.1.1.158
   H(+) + NADH(2-) + UDP-N-acetyl-3-O-(1-carboxylatovinyl)-alpha-D-glucosamine <-> UDP-N-acetyl-alpha-D-muramate + NAD(+)  (intracellular)
   Genes: TepRe1_0695

26. R06894, EC 1.1.1.-
   H2O + 2 NAD(+) + UDP-N-acetyl-alpha-D-galactosamine <-> 2 H(+) + H(+) + 2 NADH(2-) + UDP-N-2-acetamido-2-deoxy-alpha-D-glucuronate  (intracellular)
   Genes: TepRe1_1768

27. UDP-N-acetylmuramate:NADP+ oxidoreductase, EC 1.1.1.158
   H(+) + UDP-N-acetyl-3-O-(1-carboxylatovinyl)-alpha-D-glucosamine + NADPH <-> NADP(+) + UDP-N-acetyl-alpha-D-muramate  (intracellular)
   Genes: TepRe1_0695

28. N-Acetyl-D-glucosamine 6-phosphate 2-epimerase, EC 5.1.3.9
   N-acetyl-D-glucosamine 6-phosphate <-> N-acetyl-D-mannosamine-6-phosphate  (intracellular)
   Genes: TepRe1_2105

29. N-acetylmuramate 6-phosphate hydro-lyase (N-acetyl-D-glucosamine 6-phosphate forming), EC 4.2.1.126
   (R)-lactate + N-acetyl-D-glucosamine 6-phosphate <-> N-acetyl-beta-muramate 6-phosphate + H2O  (intracellular)
   Genes: TepRe1_1724

30. GTP:alpha-D-mannose-1-phosphate guanylyltransferase, EC 2.7.7.13
   H(+) + GTP + alpha-D-mannose 1-phosphate(2-) <-> diphosphate(3-) + GDP-alpha-D-mannose  (intracellular)
   Genes: TepRe1_0587

31. GDP:D-mannose-1-phosphate guanylyltransferase, EC 2.7.7.22
   H(+) + GDP-alpha-D-mannose + phosphate <-> H(+) + GDP(2-) + alpha-D-mannose 1-phosphate(2-)  (intracellular)
   Genes: TepRe1_0587

32. UTP:N-acetyl-alpha-D-glucosamine-1-phosphate uridylyltransferase, EC 2.7.7.23
   H(+) + diphosphate(3-) + UDP-N-acetyl-alpha-D-glucosamine(2-) <-> H(+) + UTP (3-) + N-acetyl-alpha-D-glucosamine 1-phosphate(2-)  (intracellular)
   Genes: TepRe1_0090

Genes: TepRe1_1737, TepRe1_0691, TepRe1_0745, TepRe1_0656, TepRe1_0743, TepRe1_1567, TepRe1_0271, TepRe1_0272, TepRe1_0273, TepRe1_0274, TepRe1_1694, TepRe1_1695, TepRe1_1697, TepRe1_1699, TepRe1_1727, TepRe1_1728, TepRe1_1729, TepRe1_2537, TepRe1_2538, TepRe1_2539, TepRe1_2540, TepRe1_0587, TepRe1_1767, TepRe1_0090, TepRe1_2089, TepRe1_0467, TepRe1_1681, TepRe1_2551, TepRe1_0468, TepRe1_0325, TepRe1_1142, TepRe1_2073, TepRe1_0695, TepRe1_2105, TepRe1_1724, TepRe1_0254, TepRe1_1739, TepRe1_1768

Subsystem: Amino sugar and nucleotide sugar metabolism